P3_E8 (Mvgnu/glyclact): Murein Recycling
Organism: an organism or community that the file does not name
38 reactions and 46 genes.
The model file names no subsystems; reactions are grouped by the subsystem or pathway that their identifiers have in BiGG, VMH, KEGG or MetaCyc, so a group may be only a fragment of its pathway.

- D-Alanyl-D-alanine + H2O → 2 D-Alanine in the cytosol. D-alanine-D-alanine dipeptidase (EC 3.4.13.22), encoded by PINHENFL_00469.
- H2O + Two disacharide linked murein units, tripeptide crosslinked tetrapeptide (A2pm->D-ala) (middle of chain) → Two linked disacharide tetrapeptide and tripeptide murein units (uncrosslinked, middle of chain) in the periplasm. Murein D,D-endopeptidase (murein3px4p) (periplasm), encoded by PINHENFL_00724 or PINHENFL_01533 or PINHENFL_01907 or PINHENFL_02031 or PINHENFL_04104 or PINHENFL_04822 or PINHENFL_04902.
- Two linked disacharide tetrapeptide and tripeptide murein units (uncrosslinked, middle of chain) → N-Acetyl-D-glucosamine(anhydrous)N-Acetylmuramyl-tripeptide + N-Acetyl-D-glucosamine(anhydrous)N-Acetylmuramyl-tetrapeptide in the periplasm. Murein lytic transglycosylase (murein4p3p) (periplasm), encoded by PINHENFL_01019 or PINHENFL_01065 or PINHENFL_02359 or PINHENFL_02545 or PINHENFL_02829 or PINHENFL_03269 or PINHENFL_04481 or PINHENFL_04532.
- N-Acetyl-D-glucosamine(anhydrous)N-Acetylmuramyl-tripeptide + H2O → L-alanine-D-glutamate-meso-2,6-diaminoheptanedioate + N-Acetyl-D-glucosamine(anhydrous)N-Acetylmuramic acid in the periplasm. N-Acetyl-D-glucosamine(anhydrous)N-Acetylmuramyl-tripeptide amidase (periplasm), encoded by PINHENFL_00829 or PINHENFL_04311 or PINHENFL_04646 or PINHENFL_04829.
- L-alanine-D-glutamate-meso-2,6-diaminoheptanedioate [periplasm] + ATP [cytosol] + H2O [cytosol] → L-alanine-D-glutamate-meso-2,6-diaminoheptanedioate [cytosol] + ADP [cytosol] + H+ [cytosol] + Phosphate [cytosol]. Tripeptide (LalaDgluMdap) transport via ABC system (periplasm), encoded by PINHENFL_00265 or (PINHENFL_01909 and PINHENFL_01910 and PINHENFL_01911 and PINHENFL_01912) or (PINHENFL_01425 and PINHENFL_03669 and PINHENFL_03670 and PINHENFL_03671 and PINHENFL_03672) or (PINHENFL_03669 and PINHENFL_03670 and PINHENFL_03671 and PINHENFL_03672 and PINHENFL_03673).
- L-alanine-D-glutamate-meso-2,6-diaminoheptanedioate + H2O → Meso-2,6-Diaminoheptanedioate + L-alanine-D-glutamate in the cytosol. L-alanyl-gamma-D-glutamyl-meso-diaminopimelate hydrolase, encoded by PINHENFL_01426.
- L-alanine-D-glutamate ⇌ L-alanine-L-glutamate in the cytosol. L-alanyl-gamma-glutamate epimerase (EC 5.1.1.20), encoded by PINHENFL_01427.
- L-alanine-L-glutamate + H2O → L-Alanine + L-Glutamate in the cytosol. L-alanyl-gamma-L-glutamate peptidase (EC 3.4.13.18), encoded by PINHENFL_02587.
- L-alanine-D-glutamate-meso-2,6-diaminoheptanedioate + ATP + UDP-N-acetylmuramate → ADP + H+ + Phosphate + UDP-N-acetylmuramoyl-L-alanyl-D-gamma-glutamyl-meso-2,6-diaminopimelate in the cytosol. UDP-N-acetylmuramate:L-alanyl-gamma-D-glutamyl-meso-diaminopimelate ligase, encoded by PINHENFL_04685.
- N-Acetyl-D-glucosamine(anhydrous)N-Acetylmuramic acid [periplasm] + H+ [periplasm] → N-Acetyl-D-glucosamine(anhydrous)N-Acetylmuramic acid [cytosol] + H+ [cytosol]. GlcNAc-anhMurNAc transport in via proton symport (periplasm), encoded by PINHENFL_02690.
- N-Acetyl-D-glucosamine(anhydrous)N-Acetylmuramic acid + H2O → N-Acetyl-D-glucosamine + 1,6-anhydrous-N-Acetylmuramate in the cytosol. N-Acetyl-D-glucosamine(anhydrous)N-Acetylmuramyl beta -1,4-N-acetylglucosaminidase, encoded by PINHENFL_01030.
- N-Acetyl-D-glucosamine + ATP → N-Acetyl-D-glucosamine 6-phosphate + ADP + H+ in the cytosol. N-acetylglucosamine kinase (EC 2.7.1.59), encoded by PINHENFL_01645 or PINHENFL_02880.
- 1,6-anhydrous-N-Acetylmuramate + ATP + H2O → N-acetylmuramate 6-phosphate + ADP + H+ in the cytosol. 1,6-anhydrous-N-Acetylmuramate kinase, encoded by PINHENFL_04918.
- N-Acetyl-D-glucosamine(anhydrous)N-Acetylmuramyl-tripeptide [periplasm] + H+ [periplasm] → N-Acetyl-D-glucosamine(anhydrous)N-Acetylmuramyl-tripeptide [cytosol] + H+ [cytosol]. GlcNAc-anhMurNAc tripeptide transport in via proton symport (periplasm), encoded by PINHENFL_02690.
- N-Acetyl-D-glucosamine(anhydrous)N-Acetylmuramyl-tripeptide + H2O → L-alanine-D-glutamate-meso-2,6-diaminoheptanedioate + N-Acetyl-D-glucosamine(anhydrous)N-Acetylmuramic acid in the cytosol. N-Acetyl-D-glucosamine(anhydrous)N-Acetylmuramyl-tripeptide amidase, encoded by PINHENFL_02445.
- N-Acetyl-D-glucosamine(anhydrous)N-Acetylmuramyl-tripeptide + H2O → N-Acetyl-D-glucosamine + 1,6-anhydrous-N-Acetylmuramyl-tripeptide in the cytosol. N-Acetyl-D-glucosamine(anhydrous)N-Acetylmuramyl-tripeptide beta -1,4-N-acetylglucosaminidase, encoded by PINHENFL_01030.
- 1,6-anhydrous-N-Acetylmuramyl-tripeptide + H2O → L-alanine-D-glutamate-meso-2,6-diaminoheptanedioate + 1,6-anhydrous-N-Acetylmuramate in the cytosol. Anhydrous-N-Acetylmuramyl-tripeptide amidase, encoded by PINHENFL_02445.
- N-Acetyl-D-glucosamine(anhydrous)N-Acetylmuramyl-tetrapeptide + H2O → L-alanine-D-glutamate-meso-2,6-diaminoheptanedioate-D-alanine + N-Acetyl-D-glucosamine(anhydrous)N-Acetylmuramic acid in the periplasm. N-Acetyl-D-glucosamine(anhydrous)N-Acetylmuramyl-tetrapeptide amidase (periplasm), encoded by PINHENFL_00829 or PINHENFL_04311 or PINHENFL_04646 or PINHENFL_04829.
- L-alanine-D-glutamate-meso-2,6-diaminoheptanedioate-D-alanine + H2O → L-alanine-D-glutamate-meso-2,6-diaminoheptanedioate + D-Alanine in the periplasm. Tetrapeptide L,D-carboxypeptidase (periplasm), encoded by PINHENFL_01907.
- L-alanine-D-glutamate-meso-2,6-diaminoheptanedioate-D-alanine [periplasm] + ATP [cytosol] + H2O [cytosol] → L-alanine-D-glutamate-meso-2,6-diaminoheptanedioate-D-alanine [cytosol] + ADP [cytosol] + H+ [cytosol] + Phosphate [cytosol]. Tetrapeptide (LalaDgluMdapDala) transport via ABC system (periplasm), encoded by PINHENFL_00265 or (PINHENFL_01909 and PINHENFL_01910 and PINHENFL_01911 and PINHENFL_01912) or (PINHENFL_03669 and PINHENFL_03670 and PINHENFL_03671 and PINHENFL_03672) or (PINHENFL_03669 and PINHENFL_03670 and PINHENFL_03671 and PINHENFL_03672 and PINHENFL_03673).
- L-alanine-D-glutamate-meso-2,6-diaminoheptanedioate-D-alanine + H2O → L-alanine-D-glutamate-meso-2,6-diaminoheptanedioate + D-Alanine in the cytosol. Tetrapeptide L,D-carboxypeptidase, encoded by PINHENFL_01064.
- L-alanine-D-glutamate-meso-2,6-diaminoheptanedioate-D-alanine + ATP + UDP-N-acetylmuramate → ADP + H+ + Phosphate + UDP-N-acetylmuramoyl-L-alanyl-D-gamma-glutamyl-meso-2,6-diaminopimelate-D-alanine in the cytosol. UDP-N-acetylmuramate:L-alanyl-gamma-D-glutamyl-meso-diaminopimelate-D-alanine ligase, encoded by PINHENFL_04685.
- H2O + UDP-N-acetylmuramoyl-L-alanyl-D-gamma-glutamyl-meso-2,6-diaminopimelate-D-alanine → D-Alanine + UDP-N-acetylmuramoyl-L-alanyl-D-gamma-glutamyl-meso-2,6-diaminopimelate in the cytosol. UDP-N-acetylmuramoyl-L-alanyl-D-gamma-glutamyl-meso-2,6-diaminopimelate-D-alanine L,D-carboxypeptidase, encoded by PINHENFL_01064.
- N-Acetyl-D-glucosamine(anhydrous)N-Acetylmuramyl-tetrapeptide + H2O → D-Alanine + N-Acetyl-D-glucosamine(anhydrous)N-Acetylmuramyl-tripeptide in the periplasm. N-Acetyl-D-glucosamine(anhydrous)N-Acetylmuramyl-tetrapeptide L,D-carboxypeptidase (periplasmic), encoded by PINHENFL_01907.
- N-Acetyl-D-glucosamine(anhydrous)N-Acetylmuramyl-tetrapeptide [periplasm] + H+ [periplasm] → N-Acetyl-D-glucosamine(anhydrous)N-Acetylmuramyl-tetrapeptide [cytosol] + H+ [cytosol]. GlcNAc-anhMurNAc tetrapeptide transport in via proton symport (periplasm), encoded by PINHENFL_02690.
- N-Acetyl-D-glucosamine(anhydrous)N-Acetylmuramyl-tetrapeptide + H2O → L-alanine-D-glutamate-meso-2,6-diaminoheptanedioate-D-alanine + N-Acetyl-D-glucosamine(anhydrous)N-Acetylmuramic acid in the cytosol. N-Acetyl-D-glucosamine(anhydrous)N-Acetylmuramyl-tetrapeptide amidase, encoded by PINHENFL_02445.
- N-Acetyl-D-glucosamine(anhydrous)N-Acetylmuramyl-tetrapeptide + H2O → D-Alanine + N-Acetyl-D-glucosamine(anhydrous)N-Acetylmuramyl-tripeptide in the cytosol. N-Acetyl-D-glucosamine(anhydrous)N-Acetylmuramyl-tetrapeptide L,D-carboxypeptidase, encoded by PINHENFL_01064.
- N-Acetyl-D-glucosamine(anhydrous)N-Acetylmuramyl-tetrapeptide + H2O → N-Acetyl-D-glucosamine + 1,6-anhydrous-N-Acetylmuramyl-tetrapeptide in the cytosol. N-Acetyl-D-glucosamine(anhydrous)N-Acetylmuramyl-tetrapeptide beta -1,4-N-acetylglucosaminidase, encoded by PINHENFL_01030.
- 1,6-anhydrous-N-Acetylmuramyl-tetrapeptide + H2O → L-alanine-D-glutamate-meso-2,6-diaminoheptanedioate-D-alanine + 1,6-anhydrous-N-Acetylmuramate in the cytosol. Anhydrous-N-Acetylmuramyl-tetrapeptide amidase, encoded by PINHENFL_02445.
- 1,6-anhydrous-N-Acetylmuramyl-tetrapeptide + H2O → D-Alanine + 1,6-anhydrous-N-Acetylmuramyl-tripeptide in the cytosol. Anhydrous-N-Acetylmuramyl-tetrapeptide L,D-carboxypeptidase, encoded by PINHENFL_01064.
- H2O + Two disacharide linked murein units, pentapeptide crosslinked tetrapeptide (A2pm->D-ala) (middle of chain) → Two linked disacharide pentapeptide and tetrapeptide murein units (uncrosslinked, middle of chain) in the periplasm. Murein D,D-endopeptidase (murein5px4p) (periplasm), encoded by PINHENFL_00724 or PINHENFL_01533 or PINHENFL_01907 or PINHENFL_02031 or PINHENFL_04104 or PINHENFL_04822 or PINHENFL_04902.
- H2O + Three disacharide linked murein units (tetrapeptide crosslinked tetrapeptide (A2pm->D-ala) & tetrapeptide corsslinked tetrapeptide (A2pm->D-ala)) (middle of chain) → Three disacharide linked murein units (tetrapeptide crosslinked tetrapeptide (A2pm->D-ala), one uncrosslinked tetrapaptide) (middle of chain) in the periplasm. Murein D,D-endopeptidase (murein4px4px4p) (periplasm), encoded by PINHENFL_00724 or PINHENFL_01533 or PINHENFL_01907 or PINHENFL_02031 or PINHENFL_04104 or PINHENFL_04822 or PINHENFL_04902.
- Three disacharide linked murein units (tetrapeptide crosslinked tetrapeptide (A2pm->D-ala), one uncrosslinked tetrapaptide) (middle of chain) → N-Acetyl-D-glucosamine(anhydrous)N-Acetylmuramyl-tetrapeptide + Two disacharide linked murein units, tetrapeptide corsslinked tetrapeptide (A2pm->D-ala) (middle of chain) in the periplasm. Murein lytic transglycosylase (murein4px4p4p) (periplasm), encoded by PINHENFL_01019 or PINHENFL_01065 or PINHENFL_02359 or PINHENFL_02545 or PINHENFL_02829 or PINHENFL_03269 or PINHENFL_04481 or PINHENFL_04532.
- H2O + Two disacharide linked murein units, tetrapeptide corsslinked tetrapeptide (A2pm->D-ala) (middle of chain) → Two linked disacharide tetrapeptide murein units (uncrosslinked, middle of chain) in the periplasm. Murein D,D-endopeptidase (murein4px4p) (periplasm), encoded by PINHENFL_00724 or PINHENFL_01533 or PINHENFL_01907 or PINHENFL_02031 or PINHENFL_04104 or PINHENFL_04822 or PINHENFL_04902.
- Two linked disacharide tetrapeptide murein units (uncrosslinked, middle of chain) → 2 N-Acetyl-D-glucosamine(anhydrous)N-Acetylmuramyl-tetrapeptide in the periplasm. Murein lytic transglycosylase (murein4p4p) (periplasm), encoded by PINHENFL_01019 or PINHENFL_01065 or PINHENFL_02359 or PINHENFL_02545 or PINHENFL_02829 or PINHENFL_03269 or PINHENFL_04481 or PINHENFL_04532.
- H2O + Two disacharide linked murein units, tripeptide crosslinked tripeptide (A2pm->A2pm) (middle of chain) → Two linked disacharide tripeptide murein units (uncrosslinked, middle of chain) in the periplasm. Murein L,D-endopeptidase (murein3px3p) (periplasm), encoded by PINHENFL_02031 or PINHENFL_03488 or PINHENFL_04026 or PINHENFL_04529 or PINHENFL_04724.
- Two linked disacharide tripeptide murein units (uncrosslinked, middle of chain) → 2 N-Acetyl-D-glucosamine(anhydrous)N-Acetylmuramyl-tripeptide in the periplasm. Murein lytic transglycosylase (murein3p3p) (periplasm), encoded by PINHENFL_01019 or PINHENFL_01065 or PINHENFL_02359 or PINHENFL_02545 or PINHENFL_02829 or PINHENFL_03269 or PINHENFL_04481 or PINHENFL_04532.
- H2O + Two disacharide linked murein units, pentapeptide corsslinked tripeptide (A2pm->A2pm) (middle of chain) → Two linked disacharide pentapeptide and tripeptide murein units (uncrosslinked, middle of chain) in the periplasm. Murein L,D-endopeptidase (murein5px3p) (periplasm), encoded by PINHENFL_02031 or PINHENFL_03488 or PINHENFL_04026 or PINHENFL_04529 or PINHENFL_04724.

Genes: PINHENFL_00265, PINHENFL_01909, PINHENFL_01910, PINHENFL_01911, PINHENFL_01912, PINHENFL_01425, PINHENFL_03669, PINHENFL_03670, PINHENFL_03671, PINHENFL_03672, PINHENFL_03673, PINHENFL_01064, PINHENFL_01907, PINHENFL_01645, PINHENFL_02880, PINHENFL_02445, PINHENFL_00829, PINHENFL_04311, PINHENFL_04646, PINHENFL_04829, PINHENFL_01030, PINHENFL_02690, PINHENFL_00469, PINHENFL_01427, PINHENFL_04918, PINHENFL_01426, PINHENFL_02587, PINHENFL_00724, PINHENFL_01533, PINHENFL_02031, PINHENFL_04104, PINHENFL_04822, PINHENFL_04902, PINHENFL_03488, PINHENFL_04026, PINHENFL_04529, PINHENFL_04724, PINHENFL_01019, PINHENFL_01065, PINHENFL_02359, PINHENFL_02545, PINHENFL_02829, PINHENFL_03269, PINHENFL_04481, PINHENFL_04532, PINHENFL_04685